One subsystem of Model Exported from COBRA Toolbox (hongzhonglu/yeast_GEM_multi_omics_analysis), a genome-scale metabolic model of Saccharomyces cerevisiae S288C: 205 reactions and 25 genes (part 2 of 2).

reaction | equation | compartment | EC | gene rule | PMID
PA kinase (1-18:1, 2-18:1), Golgi membrane | phosphatidate (1-18:1, 2-18:1) + H+ + ATP <-> ADP + 1,2-diacylglycerol 3-diphosphate (1-18:1, 2-18:1) | cytoplasm | - | - | -
acyl-CoA:sn-glycerol-3-phosphate 1-O-acyltransferase | Acyl-CoA + 1-acyl-sn-glycerol 3-phosphate <-> coenzyme A + 1,2-diacyl-sn-glycerol 3-phosphate | cytoplasm | - | ICT1 [YLR099C] or LOA1 [YPR139C] | -
Glycerol-2-phosphate phosphohydrolase | H2O + glycerol 2-phosphate(2-) -> glycerol + phosphate | cytoplasm | - | - | -
glycerol-1-phosphate phosphohydrolase | H2O + glycerol 1-phosphate -> glycerol + phosphate | cytoplasm | - | GPP1 [YIL053W] or GPP2 [YER062C] | -
PA phosphatase (1-16:0, 2-16:1), vacuolar membrane | phosphatidate (1-16:0, 2-16:1) + H2O -> phosphate + diglyceride (1-16:0, 2-16:1) + 2 H+ | cytoplasm | - | DPP1 [YDR284C] | -
PA phosphatase (1-16:0, 2-18:1), vacuolar membrane | H2O + phosphatidate (1-16:0, 2-18:1) -> phosphate + diglyceride (1-16:0, 2-18:1) + 2 H+ | cytoplasm | - | DPP1 [YDR284C] | -
PA phosphatase (1-16:1, 2-16:1), vacuolar membrane | H2O + phosphatidate (1-16:1, 2-16:1) -> phosphate + diglyceride (1-16:1, 2-16:1) + 2 H+ | cytoplasm | - | DPP1 [YDR284C] | -
PA phosphatase (1-16:1, 2-18:1), vacuolar membrane | H2O + phosphatidate (1-16:1, 2-18:1) -> phosphate + diglyceride (1-16:1, 2-18:1) + 2 H+ | cytoplasm | - | DPP1 [YDR284C] | -
PA phosphatase (1-18:0, 2-16:1), vacuolar membrane | H2O + phosphatidate (1-18:0, 2-16:1) -> phosphate + diglyceride (1-18:0, 2-16:1) + 2 H+ | cytoplasm | - | DPP1 [YDR284C] | -
PA phosphatase (1-18:0, 2-18:1), vacuolar membrane | H2O + phosphatidate (1-18:0, 2-18:1) -> phosphate + diglyceride (1-18:0, 2-18:1) + 2 H+ | cytoplasm | - | DPP1 [YDR284C] | -
PA phosphatase (1-18:1, 2-16:1), vacuolar membrane | H2O + phosphatidate (1-18:1, 2-16:1) -> phosphate + diglyceride (1-18:1, 2-16:1) + 2 H+ | cytoplasm | - | DPP1 [YDR284C] | -
PA phosphatase (1-18:1, 2-18:1), vacuolar membrane | H2O + phosphatidate (1-18:1, 2-18:1) -> phosphate + diglyceride (1-18:1, 2-18:1) + 2 H+ | cytoplasm | - | DPP1 [YDR284C] | -
diacylglycerol acyltransferase (1-16:0, 2-16:1, 3-16:0), lipid particle | palmitoyl-CoA + diglyceride (1-16:0, 2-16:1) -> coenzyme A + triglyceride (1-16:0, 2-16:1, 3-16:0) | cytoplasm | - | DGA1 [YOR245C] | -
TAG lipase (1-16:0, 2-16:1, 3-16:0), lipid particle | triglyceride (1-16:0, 2-16:1, 3-16:0) + H2O -> H+ + palmitate + diglyceride (1-16:0, 2-16:1) | cytoplasm | - | LDH1 [YBR204C] or TGL4 [YKR089C] or TGL3 [YMR313C] or TGL5 [YOR081C] or ATG15 [YCR068W] | -
diacylglycerol acyltransferase (1-16:0, 2-16:1, 3-16:1), lipid particle | palmitoleoyl-CoA(4-) + diglyceride (1-16:0, 2-16:1) -> coenzyme A + triglyceride (1-16:0, 2-16:1, 3-16:1) | cytoplasm | - | DGA1 [YOR245C] | -
TAG lipase (1-16:0, 2-16:1, 3-16:1), lipid particle | triglyceride (1-16:0, 2-16:1, 3-16:1) + H2O -> H+ + palmitoleate + diglyceride (1-16:0, 2-16:1) | cytoplasm | - | LDH1 [YBR204C] or TGL4 [YKR089C] or TGL3 [YMR313C] or TGL5 [YOR081C] | -
diacylglycerol acyltransferase (1-16:0, 2-16:1, 3-18:0), lipid particle | stearoyl-CoA + diglyceride (1-16:0, 2-16:1) -> coenzyme A + triglyceride (1-16:0, 2-16:1, 3-18:0) | cytoplasm | - | DGA1 [YOR245C] | -
TAG lipase (1-16:0, 2-16:1, 3-18:0), lipid particle | triglyceride (1-16:0, 2-16:1, 3-18:0) + H2O -> H+ + stearate + diglyceride (1-16:0, 2-16:1) | cytoplasm | - | LDH1 [YBR204C] or TGL4 [YKR089C] or TGL3 [YMR313C] or TGL5 [YOR081C] | -
diacylglycerol acyltransferase (1-16:0, 2-16:1, 3-18:1), lipid particle | oleoyl-CoA + diglyceride (1-16:0, 2-16:1) -> coenzyme A + triglyceride (1-16:0, 2-16:1, 3-18:1) | cytoplasm | - | DGA1 [YOR245C] | -
TAG lipase (1-16:0, 2-16:1, 3-18:1), lipid particle | triglyceride (1-16:0, 2-16:1, 3-18:1) + H2O -> H+ + oleate + diglyceride (1-16:0, 2-16:1) | cytoplasm | - | LDH1 [YBR204C] or TGL4 [YKR089C] or TGL3 [YMR313C] or TGL5 [YOR081C] | -
DAG lipase (1-16:0, 2-16:1), lipid particle | diglyceride (1-16:0, 2-16:1) + H2O -> H+ + palmitoleate + 1-monoglyceride (16:0) | cytoplasm | - | TGL3 [YMR313C] | -
MAG lipase (1-16:0), lipid particle | H2O + 1-monoglyceride (16:0) -> H+ + palmitate + glycerol | cytoplasm | - | YJU3 [YKL094W] | -
diacylglycerol acyltransferase (1-16:0, 2-18:1, 3-16:0), lipid particle | palmitoyl-CoA + diglyceride (1-16:0, 2-18:1) -> coenzyme A + triglyceride (1-16:0, 2-18:1, 3-16:0) | cytoplasm | - | DGA1 [YOR245C] | -
TAG lipase (1-16:0, 2-18:1, 3-16:0), lipid particle | triglyceride (1-16:0, 2-18:1, 3-16:0) + H2O -> H+ + palmitate + diglyceride (1-16:0, 2-18:1) | cytoplasm | - | LDH1 [YBR204C] or TGL4 [YKR089C] or TGL3 [YMR313C] or TGL5 [YOR081C] | -
diacylglycerol acyltransferase (1-16:0, 2-18:1, 3-16:1), lipid particle | palmitoleoyl-CoA(4-) + diglyceride (1-16:0, 2-18:1) -> coenzyme A + triglyceride (1-16:0, 2-18:1, 3-16:1) | cytoplasm | - | DGA1 [YOR245C] | -
TAG lipase (1-16:0, 2-18:1, 3-16:1), lipid particle | triglyceride (1-16:0, 2-18:1, 3-16:1) + H2O -> H+ + palmitoleate + diglyceride (1-16:0, 2-18:1) | cytoplasm | - | LDH1 [YBR204C] or TGL4 [YKR089C] or TGL3 [YMR313C] or TGL5 [YOR081C] | -
diacylglycerol acyltransferase (1-16:0, 2-18:1, 3-18:0), lipid particle | stearoyl-CoA + diglyceride (1-16:0, 2-18:1) -> coenzyme A + triglyceride (1-16:0, 2-18:1, 3-18:0) | cytoplasm | - | DGA1 [YOR245C] | -
TAG lipase (1-16:0, 2-18:1, 3-18:0), lipid particle | triglyceride (1-16:0, 2-18:1, 3-18:0) + H2O -> H+ + stearate + diglyceride (1-16:0, 2-18:1) | cytoplasm | - | LDH1 [YBR204C] or TGL4 [YKR089C] or TGL3 [YMR313C] or TGL5 [YOR081C] | -
diacylglycerol acyltransferase (1-16:0, 2-18:1, 3-18:1), lipid particle | oleoyl-CoA + diglyceride (1-16:0, 2-18:1) -> coenzyme A + triglyceride (1-16:0, 2-18:1, 3-18:1) | cytoplasm | - | DGA1 [YOR245C] | -
TAG lipase (1-16:0, 2-18:1, 3-18:1), lipid particle | triglyceride (1-16:0, 2-18:1, 3-18:1) + H2O -> H+ + oleate + diglyceride (1-16:0, 2-18:1) | cytoplasm | - | LDH1 [YBR204C] or TGL4 [YKR089C] or TGL3 [YMR313C] or TGL5 [YOR081C] | -
DAG lipase (1-16:0, 2-18:1), lipid particle | diglyceride (1-16:0, 2-18:1) + H2O -> H+ + oleate + 1-monoglyceride (16:0) | cytoplasm | - | TGL3 [YMR313C] | -
diacylglycerol acyltransferase (1-16:1, 2-16:1, 3-16:0), lipid particle | palmitoyl-CoA + diglyceride (1-16:1, 2-16:1) -> coenzyme A + triglyceride (1-16:1, 2-16:1, 3-16:0) | cytoplasm | - | DGA1 [YOR245C] | -
TAG lipase (1-16:1, 2-16:1, 3-16:0), lipid particle | triglyceride (1-16:1, 2-16:1, 3-16:0) + H2O -> H+ + palmitate + diglyceride (1-16:1, 2-16:1) | cytoplasm | - | LDH1 [YBR204C] or TGL4 [YKR089C] or TGL3 [YMR313C] or TGL5 [YOR081C] | -
diacylglycerol acyltransferase (1-16:1, 2-16:1, 3-16:1), lipid particle | palmitoleoyl-CoA(4-) + diglyceride (1-16:1, 2-16:1) -> coenzyme A + triglyceride (1-16:1, 2-16:1, 3-16:1) | cytoplasm | - | DGA1 [YOR245C] | -
TAG lipase (1-16:1, 2-16:1, 3-16:1), lipid particle | triglyceride (1-16:1, 2-16:1, 3-16:1) + H2O -> H+ + palmitoleate + diglyceride (1-16:1, 2-16:1) | cytoplasm | - | LDH1 [YBR204C] or TGL4 [YKR089C] or TGL3 [YMR313C] or TGL5 [YOR081C] | -
diacylglycerol acyltransferase (1-16:1, 2-16:1, 3-18:0), lipid particle | stearoyl-CoA + diglyceride (1-16:1, 2-16:1) -> coenzyme A + triglyceride (1-16:1, 2-16:1, 3-18:0) | cytoplasm | - | DGA1 [YOR245C] | -
TAG lipase (1-16:1, 2-16:1, 3-18:0), lipid particle | triglyceride (1-16:1, 2-16:1, 3-18:0) + H2O -> H+ + stearate + diglyceride (1-16:1, 2-16:1) | cytoplasm | - | LDH1 [YBR204C] or TGL4 [YKR089C] or TGL3 [YMR313C] or TGL5 [YOR081C] | -
diacylglycerol acyltransferase (1-16:1, 2-16:1, 3-18:1), lipid particle | oleoyl-CoA + diglyceride (1-16:1, 2-16:1) -> coenzyme A + triglyceride (1-16:1, 2-16:1, 3-18:1) | cytoplasm | - | DGA1 [YOR245C] | -
TAG lipase (1-16:1, 2-16:1, 3-18:1), lipid particle | triglyceride (1-16:1, 2-16:1, 3-18:1) + H2O -> H+ + oleate + diglyceride (1-16:1, 2-16:1) | cytoplasm | - | LDH1 [YBR204C] or TGL4 [YKR089C] or TGL3 [YMR313C] or TGL5 [YOR081C] | -
DAG lipase (1-16:1, 2-16:1), lipid particle | diglyceride (1-16:1, 2-16:1) + H2O -> H+ + palmitoleate + 1-monoglyceride (16:1) | cytoplasm | - | ATG15 [YCR068W] or TGL3 [YMR313C] | -
MAG lipase (1-16:1), lipid particle | H2O + 1-monoglyceride (16:1) -> H+ + palmitoleate + glycerol | cytoplasm | - | YJU3 [YKL094W] | -
diacylglycerol acyltransferase (1-16:1, 2-18:1, 3-16:0), lipid particle | palmitoyl-CoA + diglyceride (1-16:1, 2-18:1) -> coenzyme A + triglyceride (1-16:1, 2-18:1, 3-16:0) | cytoplasm | - | DGA1 [YOR245C] | -
TAG lipase (1-16:1, 2-18:1, 3-16:0), lipid particle | triglyceride (1-16:1, 2-18:1, 3-16:0) + H2O -> H+ + palmitate + diglyceride (1-16:1, 2-18:1) | cytoplasm | - | LDH1 [YBR204C] or TGL4 [YKR089C] or TGL3 [YMR313C] or TGL5 [YOR081C] | -
diacylglycerol acyltransferase (1-16:1, 2-18:1, 3-16:1), lipid particle | palmitoleoyl-CoA(4-) + diglyceride (1-16:1, 2-18:1) -> coenzyme A + triglyceride (1-16:1, 2-18:1, 3-16:1) | cytoplasm | - | DGA1 [YOR245C] | -
TAG lipase (1-16:1, 2-18:1, 3-16:1), lipid particle | triglyceride (1-16:1, 2-18:1, 3-16:1) + H2O -> H+ + palmitoleate + diglyceride (1-16:1, 2-18:1) | cytoplasm | - | LDH1 [YBR204C] or TGL4 [YKR089C] or TGL3 [YMR313C] or TGL5 [YOR081C] | -
diacylglycerol acyltransferase (1-16:1, 2-18:1, 3-18:0), lipid particle | stearoyl-CoA + diglyceride (1-16:1, 2-18:1) -> coenzyme A + triglyceride (1-16:1, 2-18:1, 3-18:0) | cytoplasm | - | DGA1 [YOR245C] | -
TAG lipase (1-16:1, 2-18:1, 3-18:0), lipid particle | triglyceride (1-16:1, 2-18:1, 3-18:0) + H2O -> H+ + stearate + diglyceride (1-16:1, 2-18:1) | cytoplasm | - | LDH1 [YBR204C] or TGL4 [YKR089C] or TGL3 [YMR313C] or TGL5 [YOR081C] | -
diacylglycerol acyltransferase (1-16:1, 2-18:1, 3-18:1), lipid particle | oleoyl-CoA + diglyceride (1-16:1, 2-18:1) -> coenzyme A + triglyceride (1-16:1, 2-18:1, 3-18:1) | cytoplasm | - | DGA1 [YOR245C] | -
TAG lipase (1-16:1, 2-18:1, 3-18:1), lipid particle | triglyceride (1-16:1, 2-18:1, 3-18:1) + H2O -> H+ + oleate + diglyceride (1-16:1, 2-18:1) | cytoplasm | - | LDH1 [YBR204C] or TGL4 [YKR089C] or TGL3 [YMR313C] or TGL5 [YOR081C] | -
DAG lipase (1-16:1, 2-18:1), lipid particle | diglyceride (1-16:1, 2-18:1) + H2O -> H+ + oleate + 1-monoglyceride (16:1) | cytoplasm | - | TGL3 [YMR313C] | -
diacylglycerol acyltransferase (1-18:0, 2-16:1, 3-16:0), lipid particle | palmitoyl-CoA + diglyceride (1-18:0, 2-16:1) -> coenzyme A + triglyceride (1-18:0, 2-16:1, 3-16:0) | cytoplasm | - | DGA1 [YOR245C] | -
TAG lipase (1-18:0, 2-16:1, 3-16:0), lipid particle | triglyceride (1-18:0, 2-16:1, 3-16:0) + H2O -> H+ + palmitate + diglyceride (1-18:0, 2-16:1) | cytoplasm | - | LDH1 [YBR204C] or TGL4 [YKR089C] or TGL3 [YMR313C] or TGL5 [YOR081C] | -
diacylglycerol acyltransferase (1-18:0, 2-16:1, 3-16:1), lipid particle | palmitoleoyl-CoA(4-) + diglyceride (1-18:0, 2-16:1) -> coenzyme A + triglyceride (1-18:0, 2-16:1, 3-16:1) | cytoplasm | - | DGA1 [YOR245C] | -
TAG lipase (1-18:0, 2-16:1, 3-16:1), lipid particle | triglyceride (1-18:0, 2-16:1, 3-16:1) + H2O -> H+ + palmitoleate + diglyceride (1-18:0, 2-16:1) | cytoplasm | - | LDH1 [YBR204C] or TGL4 [YKR089C] or TGL3 [YMR313C] or TGL5 [YOR081C] | -
diacylglycerol acyltransferase (1-18:0, 2-16:1, 3-18:0), lipid particle | stearoyl-CoA + diglyceride (1-18:0, 2-16:1) -> coenzyme A + triglyceride (1-18:0, 2-16:1, 3-18:0) | cytoplasm | - | DGA1 [YOR245C] | -
TAG lipase (1-18:0, 2-16:1, 3-18:0), lipid particle | triglyceride (1-18:0, 2-16:1, 3-18:0) + H2O -> H+ + stearate + diglyceride (1-18:0, 2-16:1) | cytoplasm | - | LDH1 [YBR204C] or TGL4 [YKR089C] or TGL3 [YMR313C] or TGL5 [YOR081C] | -
diacylglycerol acyltransferase (1-18:0, 2-16:1, 3-18:1), lipid particle | oleoyl-CoA + diglyceride (1-18:0, 2-16:1) -> coenzyme A + triglyceride (1-18:0, 2-16:1, 3-18:1) | cytoplasm | - | DGA1 [YOR245C] | -
TAG lipase (1-18:0, 2-16:1, 3-18:1), lipid particle | triglyceride (1-18:0, 2-16:1, 3-18:1) + H2O -> H+ + oleate + diglyceride (1-18:0, 2-16:1) | cytoplasm | - | LDH1 [YBR204C] or TGL4 [YKR089C] or TGL3 [YMR313C] or TGL5 [YOR081C] | -
DAG lipase (1-18:0, 2-16:1), lipid particle | diglyceride (1-18:0, 2-16:1) + H2O -> H+ + palmitoleate + 1-monoglyceride (18:0) | cytoplasm | - | TGL3 [YMR313C] | -
MAG lipase (1-18:0), lipid particle | H2O + 1-monoglyceride (18:0) -> H+ + stearate + glycerol | cytoplasm | - | YJU3 [YKL094W] | -
diacylglycerol acyltransferase (1-18:0, 2-18:1, 3-16:0), lipid particle | palmitoyl-CoA + diglyceride (1-18:0, 2-18:1) -> coenzyme A + triglyceride (1-18:0, 2-18:1, 3-16:0) | cytoplasm | - | DGA1 [YOR245C] | -
TAG lipase (1-18:0, 2-18:1, 3-16:0), lipid particle | triglyceride (1-18:0, 2-18:1, 3-16:0) + H2O -> H+ + palmitate + diglyceride (1-18:0, 2-18:1) | cytoplasm | - | LDH1 [YBR204C] or TGL4 [YKR089C] or TGL3 [YMR313C] or TGL5 [YOR081C] | -
diacylglycerol acyltransferase (1-18:0, 2-18:1, 3-16:1), lipid particle | palmitoleoyl-CoA(4-) + diglyceride (1-18:0, 2-18:1) -> coenzyme A + triglyceride (1-18:0, 2-18:1, 3-16:1) | cytoplasm | - | DGA1 [YOR245C] | -
TAG lipase (1-18:0, 2-18:1, 3-16:1), lipid particle | triglyceride (1-18:0, 2-18:1, 3-16:1) + H2O -> H+ + palmitoleate + diglyceride (1-18:0, 2-18:1) | cytoplasm | - | LDH1 [YBR204C] or TGL4 [YKR089C] or TGL3 [YMR313C] or TGL5 [YOR081C] | -
diacylglycerol acyltransferase (1-18:0, 2-18:1, 3-18:0), lipid particle | stearoyl-CoA + diglyceride (1-18:0, 2-18:1) -> coenzyme A + triglyceride (1-18:0, 2-18:1, 3-18:0) | cytoplasm | - | DGA1 [YOR245C] | -
TAG lipase (1-18:0, 2-18:1, 3-18:0), lipid particle | triglyceride (1-18:0, 2-18:1, 3-18:0) + H2O -> H+ + stearate + diglyceride (1-18:0, 2-18:1) | cytoplasm | - | LDH1 [YBR204C] or TGL4 [YKR089C] or TGL3 [YMR313C] or TGL5 [YOR081C] | -
diacylglycerol acyltransferase (1-18:0, 2-18:1, 3-18:1), lipid particle | oleoyl-CoA + diglyceride (1-18:0, 2-18:1) -> coenzyme A + triglyceride (1-18:0, 2-18:1, 3-18:1) | cytoplasm | - | DGA1 [YOR245C] | -
TAG lipase (1-18:0, 2-18:1, 3-18:1), lipid particle | triglyceride (1-18:0, 2-18:1, 3-18:1) + H2O -> H+ + oleate + diglyceride (1-18:0, 2-18:1) | cytoplasm | - | LDH1 [YBR204C] or TGL4 [YKR089C] or TGL3 [YMR313C] or TGL5 [YOR081C] | -
DAG lipase (1-18:0, 2-18:1), lipid particle | diglyceride (1-18:0, 2-18:1) + H2O -> H+ + oleate + 1-monoglyceride (18:0) | cytoplasm | - | TGL3 [YMR313C] | -
diacylglycerol acyltransferase (1-18:1, 2-16:1, 3-16:0), lipid particle | palmitoyl-CoA + diglyceride (1-18:1, 2-16:1) -> coenzyme A + triglyceride (1-18:1, 2-16:1, 3-16:0) | cytoplasm | - | DGA1 [YOR245C] | -
TAG lipase (1-18:1, 2-16:1, 3-16:0), lipid particle | triglyceride (1-18:1, 2-16:1, 3-16:0) + H2O -> H+ + palmitate + diglyceride (1-18:1, 2-16:1) | cytoplasm | - | LDH1 [YBR204C] or TGL4 [YKR089C] or TGL3 [YMR313C] or TGL5 [YOR081C] | -
diacylglycerol acyltransferase (1-18:1, 2-16:1, 3-16:1), lipid particle | palmitoleoyl-CoA(4-) + diglyceride (1-18:1, 2-16:1) -> coenzyme A + triglyceride (1-18:1, 2-16:1, 3-16:1) | cytoplasm | - | DGA1 [YOR245C] | -
TAG lipase (1-18:1, 2-16:1, 3-16:1), lipid particle | triglyceride (1-18:1, 2-16:1, 3-16:1) + H2O -> H+ + palmitoleate + diglyceride (1-18:1, 2-16:1) | cytoplasm | - | LDH1 [YBR204C] or TGL4 [YKR089C] or TGL3 [YMR313C] or TGL5 [YOR081C] | -
diacylglycerol acyltransferase (1-18:1, 2-16:1, 3-18:0), lipid particle | stearoyl-CoA + diglyceride (1-18:1, 2-16:1) -> coenzyme A + triglyceride (1-18:1, 2-16:1, 3-18:0) | cytoplasm | - | DGA1 [YOR245C] | -
TAG lipase (1-18:1, 2-16:1, 3-18:0), lipid particle | triglyceride (1-18:1, 2-16:1, 3-18:0) + H2O -> H+ + stearate + diglyceride (1-18:1, 2-16:1) | cytoplasm | - | LDH1 [YBR204C] or TGL4 [YKR089C] or TGL3 [YMR313C] or TGL5 [YOR081C] | -
diacylglycerol acyltransferase (1-18:1, 2-16:1, 3-18:1), lipid particle | oleoyl-CoA + diglyceride (1-18:1, 2-16:1) -> coenzyme A + triglyceride (1-18:1, 2-16:1, 3-18:1) | cytoplasm | - | DGA1 [YOR245C] | -
TAG lipase (1-18:1, 2-16:1, 3-18:1), lipid particle | triglyceride (1-18:1, 2-16:1, 3-18:1) + H2O -> H+ + oleate + diglyceride (1-18:1, 2-16:1) | cytoplasm | - | LDH1 [YBR204C] or TGL4 [YKR089C] or TGL3 [YMR313C] or TGL5 [YOR081C] | -
DAG lipase (1-18:1, 2-16:1), lipid particle | diglyceride (1-18:1, 2-16:1) + H2O -> H+ + palmitoleate + 1-monoglyceride (18:1) | cytoplasm | - | TGL3 [YMR313C] | -
MAG lipase (1-18:1), lipid particle | H2O + 1-monoglyceride (18:1) -> H+ + oleate + glycerol | cytoplasm | - | YJU3 [YKL094W] | -
diacylglycerol acyltransferase (1-18:1, 2-18:1, 3-16:0), lipid particle | palmitoyl-CoA + diglyceride (1-18:1, 2-18:1) -> coenzyme A + triglyceride (1-18:1, 2-18:1, 3-16:0) | cytoplasm | - | DGA1 [YOR245C] | -
TAG lipase (1-18:1, 2-18:1, 3-16:0), lipid particle | triglyceride (1-18:1, 2-18:1, 3-16:0) + H2O -> H+ + palmitate + diglyceride (1-18:1, 2-18:1) | cytoplasm | - | LDH1 [YBR204C] or TGL4 [YKR089C] or TGL3 [YMR313C] or TGL5 [YOR081C] | -
diacylglycerol acyltransferase (1-18:1, 2-18:1, 3-16:1), lipid particle | palmitoleoyl-CoA(4-) + diglyceride (1-18:1, 2-18:1) -> coenzyme A + triglyceride (1-18:1, 2-18:1, 3-16:1) | cytoplasm | - | DGA1 [YOR245C] | -
TAG lipase (1-18:1, 2-18:1, 3-16:1), lipid particle | triglyceride (1-18:1, 2-18:1, 3-16:1) + H2O -> H+ + palmitoleate + diglyceride (1-18:1, 2-18:1) | cytoplasm | - | LDH1 [YBR204C] or TGL4 [YKR089C] or TGL3 [YMR313C] or TGL5 [YOR081C] | -
diacylglycerol acyltransferase (1-18:1, 2-18:1, 3-18:0), lipid particle | stearoyl-CoA + diglyceride (1-18:1, 2-18:1) -> coenzyme A + triglyceride (1-18:1, 2-18:1, 3-18:0) | cytoplasm | - | DGA1 [YOR245C] | -
TAG lipase (1-18:1, 2-18:1, 3-18:0), lipid particle | triglyceride (1-18:1, 2-18:1, 3-18:0) + H2O -> H+ + stearate + diglyceride (1-18:1, 2-18:1) | cytoplasm | - | LDH1 [YBR204C] or TGL4 [YKR089C] or TGL3 [YMR313C] or TGL5 [YOR081C] | -
diacylglycerol acyltransferase (1-18:1, 2-18:1, 3-18:1), lipid particle | oleoyl-CoA + diglyceride (1-18:1, 2-18:1) -> coenzyme A + triglyceride (1-18:1, 2-18:1, 3-18:1) | cytoplasm | - | DGA1 [YOR245C] | -
TAG lipase (1-18:1, 2-18:1, 3-18:1), lipid particle | triglyceride (1-18:1, 2-18:1, 3-18:1) + H2O -> H+ + oleate + diglyceride (1-18:1, 2-18:1) | cytoplasm | - | LDH1 [YBR204C] or TGL4 [YKR089C] or TGL3 [YMR313C] or TGL5 [YOR081C] | -
DAG lipase (1-18:1, 2-18:1), lipid particle | diglyceride (1-18:1, 2-18:1) + H2O -> H+ + oleate + 1-monoglyceride (18:1) | cytoplasm | - | TGL3 [YMR313C] | -
DGPP phosphatase (1-16:0, 2-16:1), vacuolar membrane | H2O + 1,2-diacylglycerol 3-diphosphate (1-16:0, 2-16:1) -> phosphatidate (1-16:0, 2-16:1) + phosphate + 2 H+ | cytoplasm | - | DPP1 [YDR284C] | -
PA kinase (1-16:0, 2-16:1), vacuolar membrane | phosphatidate (1-16:0, 2-16:1) + H+ + ATP <-> ADP + 1,2-diacylglycerol 3-diphosphate (1-16:0, 2-16:1) | cytoplasm | - | - | -
DGPP phosphatase (1-16:1, 2-16:1), vacuolar membrane | H2O + 1,2-diacylglycerol 3-diphosphate (1-16:1, 2-16:1) -> phosphate + phosphatidate (1-16:1, 2-16:1) + 2 H+ | cytoplasm | - | DPP1 [YDR284C] | -
PA kinase (1-16:1, 2-16:1), vacuolar membrane | phosphatidate (1-16:1, 2-16:1) + H+ + ATP <-> ADP + 1,2-diacylglycerol 3-diphosphate (1-16:1, 2-16:1) | cytoplasm | - | - | -
DGPP phosphatase (1-18:0, 2-16:1), vacuolar membrane | H2O + 1,2-diacylglycerol 3-diphosphate (1-18:0, 2-16:1) -> phosphate + phosphatidate (1-18:0, 2-16:1) + 2 H+ | cytoplasm | - | DPP1 [YDR284C] | -
PA kinase (1-18:0, 2-16:1), vacuolar membrane | phosphatidate (1-18:0, 2-16:1) + H+ + ATP <-> ADP + 1,2-diacylglycerol 3-diphosphate (1-18:0, 2-16:1) | cytoplasm | - | - | -
DGPP phosphatase (1-18:1, 2-16:1), vacuolar membrane | H2O + 1,2-diacylglycerol 3-diphosphate (1-18:1, 2-16:1) -> phosphate + phosphatidate (1-18:1, 2-16:1) + 2 H+ | cytoplasm | - | DPP1 [YDR284C] | -
PA kinase (1-18:1, 2-16:1), vacuolar membrane | phosphatidate (1-18:1, 2-16:1) + H+ + ATP <-> ADP + 1,2-diacylglycerol 3-diphosphate (1-18:1, 2-16:1) | cytoplasm | - | - | -
DGPP phosphatase (1-16:0, 2-18:1), vacuolar membrane | H2O + 1,2-diacylglycerol 3-diphosphate (1-16:0, 2-18:1) -> phosphate + phosphatidate (1-16:0, 2-18:1) + 2 H+ | cytoplasm | - | DPP1 [YDR284C] | -
PA kinase (1-16:0, 2-18:1), vacuolar membrane | phosphatidate (1-16:0, 2-18:1) + H+ + ATP <-> ADP + 1,2-diacylglycerol 3-diphosphate (1-16:0, 2-18:1) | cytoplasm | - | - | -
DGPP phosphatase (1-16:1, 2-18:1), vacuolar membrane | H2O + 1,2-diacylglycerol 3-diphosphate (1-16:1, 2-18:1) -> phosphate + phosphatidate (1-16:1, 2-18:1) + 2 H+ | cytoplasm | - | DPP1 [YDR284C] | -
PA kinase (1-16:1, 2-18:1), vacuolar membrane | phosphatidate (1-16:1, 2-18:1) + H+ + ATP <-> ADP + 1,2-diacylglycerol 3-diphosphate (1-16:1, 2-18:1) | cytoplasm | - | - | -
DGPP phosphatase (1-18:0, 2-18:1), vacuolar membrane | H2O + 1,2-diacylglycerol 3-diphosphate (1-18:0, 2-18:1) -> phosphate + phosphatidate (1-18:0, 2-18:1) + 2 H+ | cytoplasm | - | DPP1 [YDR284C] | -
PA kinase (1-18:0, 2-18:1), vacuolar membrane | phosphatidate (1-18:0, 2-18:1) + H+ + ATP <-> ADP + 1,2-diacylglycerol 3-diphosphate (1-18:0, 2-18:1) | cytoplasm | - | - | -
DGPP phosphatase (1-18:1, 2-18:1), vacuolar membrane | H2O + 1,2-diacylglycerol 3-diphosphate (1-18:1, 2-18:1) -> phosphate + phosphatidate (1-18:1, 2-18:1) + 2 H+ | cytoplasm | - | DPP1 [YDR284C] | -
PA kinase (1-18:1, 2-18:1), vacuolar membrane | phosphatidate (1-18:1, 2-18:1) + H+ + ATP <-> ADP + 1,2-diacylglycerol 3-diphosphate (1-18:1, 2-18:1) | cytoplasm | - | - | -

Subsystem: Glycerolipid metabolism